AGORA2 Staphylococcus aureus M0676: genome-scale metabolic model of Staphylococcus aureus M0676 (version 2.01)
AGORA2 reconstructs the metabolism of human-associated microbes: drafts from KBase/ModelSEED refined with the DEMETER pipeline (Heinken et al. 2023, PMID 36658342).

The model has 1393 reactions, 1159 metabolites and 823 genes. Metabolites by compartment: cytosol 999, extracellular space 160.

Subsystems (reactions, genes):
- Transport, extracellular: 184, 146
- Exchange/demand reaction: 177, 111
- Glycerophospholipid metabolism: 160, 22
- Fatty acid synthesis: 124, 11
- Cell wall biosynthesis: 74, 32
- Nucleotide interconversion: 67, 30
- Valine, leucine, and isoleucine metabolism: 33, 26
- Glycolysis/gluconeogenesis: 33, 33
- Arginine and proline metabolism: 25, 26
- Ubiquinone and other terpenoid-quinone biosynthesis: 24, 12
- Folate metabolism: 24, 18
- Pyrimidine synthesis: 23, 14
- Pyruvate metabolism: 22, 26
- Glycine, serine, alanine, and threonine metabolism: 22, 23
- Citric acid cycle: 21, 21
- Pentose phosphate pathway: 20, 19
- Methionine and cysteine metabolism: 19, 20
- Peptide metabolism: 18, 3
- Histidine metabolism: 17, 16
- Vitamin B2 metabolism: 14, 13
- Aminosugar metabolism: 13, 16
- Reactions with no subsystem: 13, 19
- Thiamine metabolism: 12, 9
- Vitamin B12 metabolism: 11, 3
- CoA synthesis: 11, 10
- Purine synthesis: 11, 12
- Phenylalanine metabolism: 11, 11
- Purine catabolism: 10, 9
- Heme synthesis: 10, 10
- Pyrimidine catabolism: 10, 4
- NAD metabolism: 10, 8
- Galactose metabolism: 9, 6
- Tryptophan metabolism: 9, 14
- Fatty acid oxidation: 9, 8
- Lysine metabolism: 8, 8
- Alanine and aspartate metabolism: 8, 8
- Terpenoid backbone biosynthesis: 8, 5
- Glutamate metabolism: 7, 8
- Glyoxylate and dicarboxylate metabolism: 7, 9
- Glutathione metabolism: 6, 4
- Urea cycle: 6, 7
- Cholesterol metabolism: 6, 5
- Fructose and mannose metabolism: 6, 6
- Propanoate metabolism: 5, 7
- Butanoate metabolism: 5, 5
- Squalene and cholesterol synthesis: 5, 5
- Starch and sucrose metabolism: 5, 3
- Unassigned: 5, 4
- Beta-alanine metabolism: 4, 3
- Drug metabolism: 4, 3
- Nucleotide salvage pathway: 4, 4
- Biotin metabolism: 4, 5
- Pentose and glucuronate interconversions: 3, 3
- Tetrahydrobiopterin metabolism: 3, 2
- Naphthalene degradation: 3, 1
- Inositol phosphate metabolism: 3, 1
- Tyrosine metabolism: 3, 4
- ROS detoxification: 3, 8
- Polycyclic aromatic hydrocarbon degradation: 2, 1
- Vitamin B6 metabolism: 2, 3
- Aminobenzoate degradation: 2, 2
- Methane metabolism: 2, 2
- Oxidative phosphorylation: 2, 5
- tRNA Charging: 2, 2
- Nitrogen metabolism: 2, 1
- Sulfur metabolism: 2, 4
- Benzoate degradation: 1, 1
- Miscellaneous: 1, 0
- Selenoamino acid metabolism: 1, 1
- Biosynthesis of siderophore group nonribosomal peptides: 1, 1
- Lipoate metabolism: 1, 2
- Others: 1, 1